Organism: Neorickettsia sennetsu str. Miyayama
Category: Metabolite Pathway / Metabolic
Propagated by homology from SMP0653515

## Summary
The metabolism of 1-Acyl-sn-glycero-3-phosphoethanolamine compounds represents a tightly coordinated sequence of biosynthetic and degradative processes that connect lipid metabolism with central carbon pathways such as glycolysis. The pathway typically begins with the formation of glycerol 3-phosphate, generated through the NADPH-dependent reduction of dihydroxyacetone phosphate (DHAP) by glycerol-3-phosphate dehydrogenase, linking the lipid pathway to glycolytic intermediates. This glycerol 3-phosphate then serves as a foundational scaffold for phospholipid biosynthesis. In the first acylation step, glycerol-3-phosphate acyltransferase transfers an acyl group from a corresponding acyl-CoA (such as lauroyl-, myristoyl-, or palmitoyl-CoA) to the sn-1 position, producing a lysophosphatidic acid (LysoPA) species. A second acyl chain, typically unsaturated, is added at the sn-2 position by 1-acylglycerol-3-phosphate O-acyltransferase, forming a fully acylated phosphatidic acid (PA). This PA is then activated by CDP-diglyceride synthetase using cytidine triphosphate (CTP) to yield CDP-diacylglycerol (CDP-DG), a key intermediate in the biosynthesis of phospholipids. Through the action of phosphatidylserine synthase, L-serine is incorporated to form phosphatidylserine (PS), which is subsequently decarboxylated by phosphatidylserine decarboxylase to produce phosphatidylethanolamine (PE). This PE can then undergo N-acylation of its ethanolamine headgroup, catalyzed by phospholipase A1, which transfers an additional acyl group (often saturated) from an acyl-CoA to form 1-Acyl-sn-glycero-3-phosphoethanolamine (N-acyl-PE). At this point, the N-acyl-PE molecule may function as a membrane-associated signaling or structural lipid. However, it can also be routed back into central metabolism. Glycerophosphoryl diester phosphodiesterase hydrolyzes the compound to yield 1-acyl-sn-glycerol 3-phosphate, ethanolamine, and a proton. The liberated ethanolamine is further catabolized by ethanolamine ammonia-lyase, which converts it into acetaldehyde and ammonia. Acetaldehyde is then oxidized by acetaldehyde dehydrogenase in the presence of NAD⁺ and Coenzyme A to form acetyl-CoA, a core metabolic intermediate that feeds directly into the TCA cycle or glycolysis via the acetyl-CoA.

Pathway: 2-Acyl-sn-glycero-3-phosphoethanolamine (N-C14:0) metabolism (SMP0712463)